One subsystem of BiGG (Jingyi-Cai/OptME), a genome-scale metabolic model of an organism or community that the file does not name: 6 reactions.
The model file names no subsystems; reactions are grouped by the subsystem or pathway that their identifiers have in BiGG, VMH, KEGG or MetaCyc, so a group may be only a fragment of its pathway.

- H2O + Xylan (4 backbone units, 1 glcur side chain) ⇌ D-Glucuronate + Xylotetraose in the cytosol. Alpha-glucuronidase, de-branching xylan, no gene assigned.
- 3 H2O + Xylotetraose → 4 D-Xylose in the cytosol. Exo-xylosidase, no gene assigned.
- 2 H2O + Xylotriose ⇌ 3 D-Xylose in the cytosol. Exo-xylosidase, no gene assigned.
- H2O + Xylobiose ⇌ 2 D-Xylose in the cytosol. Exo-xylosidase, no gene assigned.
- H2O + Xylan (12 backbone units, 3 glcur side chain) → Xylan (4 backbone units, 1 glcur side chain) + Xylan (8 backbone units, 2 glcur side chain) in the extracellular space. Xylanase (endo-acting) (extracellular), no gene assigned.
- H2O + Xylan (8 backbone units, 2 glcur side chain) → 2 Xylan (4 backbone units, 1 glcur side chain) in the extracellular space. Xylanase (endo-acting) (extracellular), no gene assigned.

Subsystem: Xylan Metabolism